Pathway: Metabolic pathways - Shinella zoogloeoides (part 6 of 8)
KEGG pathway szo01100
Organism: Shinella zoogloeoides (Prokaryotes > Bacteria > Alphaproteobacteria > Shinella)
Derived from the reference map by orthology, which does not show that the pathway is active here.

Further reactions:
(3R)-3-Hydroxyoctadecanoyl-[acyl-carrier protein] <=> (2E)-Octadecenoyl-[acp]. (3R)-3-Hydroxyoctadecanoyl-[acyl-carrier protein] <=> (2E)-Octadecenoyl-[acp] + H2O (R07764, EC 2.3.1.-, 4.2.1.-). Catalysed by 3-hydroxyacyl-[acyl-carrier-protein] dehydratase: fabZ, K8M09_09555.
(2E)-Octadecenoyl-[acp] <=> Octadecanoyl-[acyl-carrier protein]. (2E)-Octadecenoyl-[acp] + NADH + H+ <=> Octadecanoyl-[acyl-carrier protein] + NAD+ (R07765, EC 1.3.1.9). Catalysed by enoyl-[acyl-carrier protein] reductase I: fabI.
Retinol <=> Retinal. Retinol + NAD+ <=> Retinal + NADH + H+ (R02124, EC 1.1.1.1). Catalysed by alcohol dehydrogenase: K8M09_04310; S-(hydroxymethyl)glutathione dehydrogenase / alcohol dehydrogenase: K8M09_08585, K8M09_22420; alcohol dehydrogenase, propanol-preferring: K8M09_04310, adhP (K8M09_02705).
CoA <=> Acyl-carrier protein. CoA + Apo-[acyl-carrier protein] <=> Adenosine 3',5'-bisphosphate + Acyl-carrier protein (R01625, EC 2.7.8.7). Catalysed by holo-[acyl-carrier protein] synthase: acpS (K8M09_04975).
Pantetheine 4'-phosphate <=> Dephospho-CoA. Dephospho-CoA + H2O <=> Pantetheine 4'-phosphate + AMP (R03036, EC 3.6.1.9). Catalysed by nucleoside triphosphate diphosphatase: mazG (K8M09_07755).
Acetoacetyl-CoA <=> Acetoacetate. ATP + Acetoacetate + CoA <=> AMP + Diphosphate + Acetoacetyl-CoA (R01357, EC 6.2.1.16). Catalysed by acetoacetyl-CoA synthetase: K8M09_02210.
Acetoacetyl-CoA <=> (S)-3-Hydroxybutanoyl-CoA. (S)-3-Hydroxybutanoyl-CoA + NADP+ <=> Acetoacetyl-CoA + NADPH + H+ (R01976, EC 1.1.1.157). Catalysed by 3-hydroxybutyryl-CoA dehydrogenase: K8M09_15460, K8M09_18080.
(S)-3-Hydroxybutanoyl-CoA <=> (R)-3-Hydroxybutanoyl-CoA (R03276, EC 5.1.2.3). Catalysed by 3-hydroxyacyl-CoA dehydrogenase / enoyl-CoA hydratase / 3-hydroxybutyryl-CoA epimerase: K8M09_01120.
(R)-3-Hydroxybutanoyl-CoA <=> Poly-beta-hydroxybutyrate. n (R)-3-Hydroxybutanoyl-CoA <=> Poly-beta-hydroxybutyrate + n CoA (R04254, EC 2.3.1.304). Catalysed by poly[(R)-3-hydroxyalkanoate] polymerase subunit PhaC: K8M09_02760, phaC (K8M09_07465).
Poly-beta-hydroxybutyrate <=> (R)-3-((R)-3-Hydroxybutanoyloxy)butanoate. Poly-beta-hydroxybutyrate + H2O <=> Poly[(R)-3-hydroxybutanoate]x + (R)-3-((R)-3-Hydroxybutanoyloxy)butanoate (R05118, EC 3.1.1.75). Catalysed by poly(3-hydroxybutyrate) depolymerase: phaZ (K8M09_17415).
3-Oxopropanoate <=> beta-Alanine. L-Alanine + 3-Oxopropanoate <=> Pyruvate + beta-Alanine (R00907, EC 2.6.1.18). Catalysed by beta-alanine--pyruvate transaminase: K8M09_03020, K8M09_11850.
3-Oxopropanoate <=> beta-Alanine. beta-Alanine + 2-Oxoglutarate <=> 3-Oxopropanoate + L-Glutamate (R00908, EC 2.6.1.19). Catalysed by 4-aminobutyrate aminotransferase: K8M09_20085, K8M09_21510.
Propanoyl-CoA <=> Propanoyl phosphate. Propanoyl-CoA + Orthophosphate <=> Propanoyl phosphate + CoA (R00921, EC 2.3.1.8). Catalysed by phosphate acetyltransferase: K8M09_02765, pta.
Methylmalonate <=> (R)-Methylmalonyl-CoA. Methylmalonate + CoA + ATP <=> (R)-Methylmalonyl-CoA + AMP + Diphosphate (R03383, EC 6.2.1.-). Catalysed by malonyl-CoA/methylmalonyl-CoA synthetase: K8M09_14560.
L-Glutamate <=> L-Glutamine. L-Glutamine + H2O <=> L-Glutamate + Ammonia (R00256, EC 3.5.1.2, 6.3.5.5). Catalysed by glutaminase: K8M09_08905; carbamoyl-phosphate synthase large subunit: carB; carbamoyl-phosphate synthase small subunit: carA; phosphoribosylformylglycinamidine synthase subunit PurQ / glutaminase: purQ.
L-Glutamate <=> D-Glutamate (R00260, EC 5.1.1.3). Catalysed by glutamate racemase: murI (K8M09_08920).
2-Oxoglutarate <=> L-Glutamate. 2 L-Glutamate + NADP+ <=> L-Glutamine + 2-Oxoglutarate + NADPH + H+ (R00114, EC 1.4.1.13). Catalysed by glutamate synthase (NADPH) large chain: gltB; glutamate synthase (NADPH) small chain: K8M09_13775.
L-Glutamate <=> (S)-1-Pyrroline-5-carboxylate. (S)-1-Pyrroline-5-carboxylate + NAD+ + 2 H2O <=> L-Glutamate + NADH + H+ (R00707, EC 1.2.1.88). Catalysed by RHH-type transcriptional regulator, proline utilization regulon repressor / proline dehydrogenase / delta 1-pyrroline-5-carboxylate dehydrogenase: putA.
2-Oxoglutarate <=> L-Glutamate. L-Glutamate + NAD+ + H2O <=> 2-Oxoglutarate + Ammonia + NADH + H+ (R00243, EC 1.4.1.2). Catalysed by glutamate dehydrogenase: K8M09_17225.
Glyoxylate <=> 2-Hydroxy-3-oxopropanoate. 2 Glyoxylate <=> 2-Hydroxy-3-oxopropanoate + CO2 (R00013, EC 4.1.1.47). Catalysed by tartronate-semialdehyde synthase: gcl (K8M09_18225).
Glyoxylate <=> Glycolate. Glycolate + NADP+ <=> Glyoxylate + NADPH + H+ (R00465, EC 1.1.1.79). Catalysed by glyoxylate/hydroxypyruvate reductase: K8M09_18475.
(4R)-4-Hydroxy-2-oxoglutarate <=> L-erythro-4-Hydroxyglutamate. L-erythro-4-Hydroxyglutamate + 2-Oxoglutarate <=> (4R)-4-Hydroxy-2-oxoglutarate + L-Glutamate (R05052, EC 2.6.1.1). Catalysed by aspartate aminotransferase: K8M09_11405, K8M09_16625.
L-erythro-4-Hydroxyglutamate <=> L-1-Pyrroline-3-hydroxy-5-carboxylate. L-1-Pyrroline-3-hydroxy-5-carboxylate + NAD+ + 2 H2O <=> L-erythro-4-Hydroxyglutamate + NADH + H+ (R04444, EC 1.2.1.88). Catalysed by RHH-type transcriptional regulator, proline utilization regulon repressor / proline dehydrogenase / delta 1-pyrroline-5-carboxylate dehydrogenase: putA.
L-erythro-4-Hydroxyglutamate <=> L-1-Pyrroline-3-hydroxy-5-carboxylate. L-1-Pyrroline-3-hydroxy-5-carboxylate + NADP+ + 2 H2O <=> L-erythro-4-Hydroxyglutamate + NADPH + H+ (R04445, EC 1.2.1.88). Catalysed by RHH-type transcriptional regulator, proline utilization regulon repressor / proline dehydrogenase / delta 1-pyrroline-5-carboxylate dehydrogenase: putA.
L-erythro-4-Hydroxyglutamate <=> L-4-Hydroxyglutamate semialdehyde. L-erythro-4-Hydroxyglutamate + NADH + H+ <=> L-4-Hydroxyglutamate semialdehyde + NAD+ + H2O (R05051, EC 1.2.1.88). Catalysed by RHH-type transcriptional regulator, proline utilization regulon repressor / proline dehydrogenase / delta 1-pyrroline-5-carboxylate dehydrogenase: putA.
(4R)-4-Hydroxy-2-oxoglutarate <=> L-erythro-4-Hydroxyglutamate. D-Aspartate + (4R)-4-Hydroxy-2-oxoglutarate <=> Oxaloacetate + L-erythro-4-Hydroxyglutamate (R05053, EC 2.6.1.21). Catalysed by D-alanine transaminase: K8M09_07740.
Glyoxylate <=> Glycolate. Glycolate + Acceptor <=> Glyoxylate + Reduced acceptor (R00476, EC 1.1.99.14). Catalysed by glycolate dehydrogenase FAD-linked subunit: K8M09_03175; glycolate dehydrogenase FAD-binding subunit: K8M09_03180; glycolate dehydrogenase iron-sulfur subunit: glcF.
Pyridoxine <=> Pyridoxine phosphate. ATP + Pyridoxine <=> ADP + Pyridoxine phosphate (R01909, EC 2.7.1.35). Catalysed by pyridoxine kinase: pdxY (K8M09_17230).
Hydroxypyruvate <=> 2-Hydroxy-3-oxopropanoate (R01394, EC 5.3.1.22). Catalysed by hydroxypyruvate isomerase: hyi (K8M09_18230).
Glycine <=> L-2-Amino-3-oxobutanoic acid. Acetyl-CoA + Glycine <=> CoA + L-2-Amino-3-oxobutanoic acid (R00371, EC 2.3.1.29). Catalysed by glycine C-acetyltransferase: K8M09_11270.
Glycine <=> L-Threonine. L-Threonine <=> Glycine + Acetaldehyde (R00751, EC 4.1.2.48). Catalysed by threonine aldolase: K8M09_13785.
L-Threonine <=> L-2-Amino-3-oxobutanoic acid. L-Threonine + NAD+ <=> L-2-Amino-3-oxobutanoic acid + NADH + H+ (R01465, EC 1.1.1.103). Catalysed by threonine 3-dehydrogenase: tdh (K8M09_11265).
Ammonia <=> Carbamoyl phosphate. ATP + Ammonia + HCO3- <=> ADP + Carbamoyl phosphate + H2O (R00150, EC 2.7.2.2). Catalysed by carbamate kinase: arcC (K8M09_02680).
L-Aspartate <=> D-Aspartate (R00491, EC 5.1.1.13). Catalysed by aspartate racemase: K8M09_10070.
Pyruvate <=> (S)-Lactate. (S)-Lactate + 2 Ferricytochrome c <=> Pyruvate + 2 Ferrocytochrome c + 2 H+ (R00196, EC 1.1.2.3). Catalysed by L-lactate dehydrogenase (cytochrome): K8M09_20450.
Acetate <=> Acetyl adenylate. ATP + Acetate <=> Diphosphate + Acetyl adenylate (R00316, EC 6.2.1.1). Catalysed by acetyl-CoA synthetase: K8M09_15685, acs.
Acetyl adenylate <=> Acetyl-CoA. Acetyl adenylate + CoA <=> AMP + Acetyl-CoA (R00236, EC 6.2.1.1). Catalysed by acetyl-CoA synthetase: K8M09_15685, acs.
Acetaldehyde <=> Acetate. Acetaldehyde + NAD+ + H2O <=> Acetate + NADH + H+ (R00710, EC 1.2.1.3). Catalysed by aldehyde dehydrogenase (NAD+): K8M09_20110.
Acetaldehyde <=> Acetate. Acetaldehyde + NADP+ + H2O <=> Acetate + NADPH + H+ (R00711, EC 1.2.1.-). Catalysed by aldehyde dehydrogenase: K8M09_22695.
alpha-D-Ribose 1,2-cyclic phosphate 5-phosphate <=> D-Ribose 1,5-bisphosphate. alpha-D-Ribose 1,2-cyclic phosphate 5-phosphate + H2O <=> D-Ribose 1,5-bisphosphate (R10205, EC 3.1.4.55). Catalysed by phosphoribosyl 1,2-cyclic phosphate phosphodiesterase: K8M09_08160.
(S)-Lactate <=> Lactoyl-CoA. Lactoyl-CoA + Propanoate <=> (S)-Lactate + Propanoyl-CoA (R01449, EC 2.8.3.1). Catalysed by propionate CoA-transferase: K8M09_14320.
Pyruvate <=> (R)-Lactate. (R)-Lactate + 2 Ferricytochrome c <=> Pyruvate + 2 Ferrocytochrome c + 2 H+ (R00197, EC 1.1.2.4). Catalysed by D-lactate dehydrogenase (cytochrome): K8M09_10220.
Pyruvate <=> Acetyl-CoA. Pyruvate + CoA + NAD+ <=> Acetyl-CoA + CO2 + NADH + H+ (R00209, EC 1.2.1.104). Catalysed by pyruvate dehydrogenase E1 component subunit alpha: pdhA (K8M09_07660); pyruvate dehydrogenase E1 component subunit beta: K8M09_07665; dihydrolipoyl dehydrogenase: lpdA; pyruvate dehydrogenase E2 component (dihydrolipoyllysine-residue acetyltransferase): K8M09_07670.
Pyruvate <=> L-Cysteine. L-Cysteine + H2O <=> Hydrogen sulfide + Pyruvate + Ammonia (R00782, EC 4.4.1.13). Catalysed by cysteine-S-conjugate beta-lyase: K8M09_08355.
L-Cystine <=> Thiocysteine. L-Cystine + H2O <=> Pyruvate + Ammonia + Thiocysteine (R02408, EC 4.4.1.13). Catalysed by cysteine-S-conjugate beta-lyase: K8M09_08355.
L-Cysteate <=> 3-Sulfopyruvate. L-Cysteate + 2-Oxoglutarate <=> 3-Sulfopyruvate + L-Glutamate (R02433, EC 2.6.1.1). Catalysed by aspartate aminotransferase: K8M09_11405, K8M09_16625.
Pyruvate <=> D-Alanine. D-Alanine + 2-Oxoglutarate <=> Pyruvate + D-Glutamate (R01148, EC 2.6.1.21). Catalysed by D-alanine transaminase: K8M09_07740.
D-Alanine <=> D-Alanyl-D-alanine. ATP + 2 D-Alanine <=> ADP + Orthophosphate + D-Alanyl-D-alanine (R01150, EC 6.3.2.4). Catalysed by D-alanine-D-alanine ligase: K8M09_10445.
Pyruvate <=> D-Alanine. D-Amino acid + Pyruvate <=> 2-Oxo acid + D-Alanine (R01344, EC 2.6.1.21). Catalysed by D-alanine transaminase: K8M09_07740.
Pyruvate <=> Mercaptopyruvate. Mercaptopyruvate + Thioredoxin <=> Hydrogen sulfide + Pyruvate + Thioredoxin disulfide (R03105, EC 2.8.1.2). Catalysed by thiosulfate/3-mercaptopyruvate sulfurtransferase: sseA (K8M09_06980).
3-Sulfinylpyruvate <=> 3-Sulfino-L-alanine. 3-Sulfino-L-alanine + 2-Oxoglutarate <=> 3-Sulfinylpyruvate + L-Glutamate (R02619, EC 2.6.1.1). Catalysed by aspartate aminotransferase: K8M09_11405, K8M09_16625.
L-Cysteine + [Enzyme]-cysteine <=> [Enzyme]-S-sulfanylcysteine. [Enzyme]-cysteine + L-Cysteine <=> [Enzyme]-S-sulfanylcysteine + L-Alanine (R07460, EC 2.8.1.7). Catalysed by cysteine desulfurase: K8M09_08695.
Sulfoacetaldehyde <=> Acetyl phosphate. Sulfoacetaldehyde + Orthophosphate <=> Acetyl phosphate + Sulfite (R05651, EC 2.3.3.15). Catalysed by sulfoacetaldehyde acetyltransferase: xsc (K8M09_12985).
Taurine <=> Sulfoacetaldehyde. Taurine + H2O + 2 Ferricytochrome c <=> Sulfoacetaldehyde + Ammonia + 2 Ferrocytochrome c + 2 H+ (R01685, EC 1.4.2.-). Catalysed by taurine dehydrogenase small subunit: K8M09_12995; taurine dehydrogenase large subunit: K8M09_12990.
Mercaptopyruvate <=> L-Cysteine. L-Cysteine + 2-Oxoglutarate <=> Mercaptopyruvate + Glutamate (R00896, EC 2.6.1.1). Catalysed by aspartate aminotransferase: K8M09_11405, K8M09_16625.
Methylglyoxal <=> Hydroxyacetone. Methylglyoxal + NADH + H+ <=> Hydroxyacetone + NAD+ (R10718, EC 1.1.1.-). Catalysed by methylglyoxal reductase: K8M09_19735.
Phosphoenolpyruvate <=> Pyruvate. Nucleoside triphosphate + Pyruvate <=> NDP + Phosphoenolpyruvate (R02320, EC 2.7.1.40). Catalysed by pyruvate kinase: pyk.
Oxaloacetate <=> L-Aspartate. L-Aspartate + H2O + Oxygen <=> Oxaloacetate + Ammonia + Hydrogen peroxide (R00357, EC 1.4.3.16). Catalysed by L-aspartate oxidase: K8M09_05080.
Glyoxylate <=> Glycolate. Glycolate + NAD+ <=> Glyoxylate + NADH + H+ (R00717, EC 1.1.1.26). Catalysed by glyoxylate reductase: K8M09_18360.
2-Oxoglutarate <=> Succinyl-CoA. 2-Oxoglutarate + CoA + NAD+ <=> Succinyl-CoA + CO2 + NADH + H+ (R08549, EC 1.2.1.105). Catalysed by 2-oxoglutarate dehydrogenase E1 component: K8M09_15865; dihydrolipoyl dehydrogenase: lpdA; 2-oxoglutarate dehydrogenase E2 component (dihydrolipoamide succinyltransferase): odhB.
D-Glutamate <=> D-Glutamine. D-Glutamine + H2O <=> D-Glutamate + Ammonia (R01579, EC 3.5.1.2). Catalysed by glutaminase: K8M09_08905; phosphoribosylformylglycinamidine synthase subunit PurQ / glutaminase: purQ.
Long-chain acyl-[acyl-carrier protein] <=> 5'-Methylthioadenosine. Acyl-[acyl-carrier protein] + S-Adenosyl-L-methionine <=> Acyl-carrier protein + 5'-Methylthioadenosine + N-Acyl-L-homoserine lactone (R08940, EC 2.3.1.184). Catalysed by acyl homoserine lactone synthase: K8M09_22825.
Succinate semialdehyde <=> 2,4-Dihydroxyhept-2-enedioate. Succinate semialdehyde + Pyruvate <=> 2,4-Dihydroxyhept-2-enedioate (R01647, EC 4.1.2.52). Catalysed by 4-hydroxy-2-oxoheptanedioate aldolase: K8M09_17370.
2-Hydroxy-6-oxoocta-2,4,7-trienoate <=> 3-Vinylcatechol. 3-Vinylcatechol + Oxygen <=> 2-Hydroxy-6-oxoocta-2,4,7-trienoate (R05404, EC 1.13.11.2). Catalysed by catechol 2,3-dioxygenase: K8M09_04395.
2-Methylpropanoyl-CoA <=> 2-Methylprop-2-enoyl-CoA. 2-Methylpropanoyl-CoA + Acceptor <=> 2-Methylprop-2-enoyl-CoA + Reduced acceptor (R02661, EC 1.3.8.7). Catalysed by acyl-CoA dehydrogenase: K8M09_10830, K8M09_18300.
2-Methylprop-2-enoyl-CoA <=> (S)-3-Hydroxyisobutyryl-CoA. 2-Methylprop-2-enoyl-CoA + H2O <=> (S)-3-Hydroxyisobutyryl-CoA (R04224, EC 4.2.1.17). Catalysed by enoyl-CoA hydratase: K8M09_19625; 3-hydroxyacyl-CoA dehydrogenase / enoyl-CoA hydratase / 3-hydroxybutyryl-CoA epimerase: K8M09_01120.
(S)-Methylmalonate semialdehyde <=> Propanoyl-CoA. (S)-Methylmalonate semialdehyde + CoA + NAD+ <=> Propanoyl-CoA + CO2 + NADH + H+ (R00935, EC 1.2.1.27). Catalysed by malonate-semialdehyde dehydrogenase (acetylating) / methylmalonate-semialdehyde dehydrogenase: K8M09_02245.
(S)-Methylmalonate semialdehyde <=> Methylmalonate. (S)-Methylmalonate semialdehyde + NAD+ + H2O <=> Methylmalonate + NADH + H+ (R03869, EC 1.2.1.3). Catalysed by aldehyde dehydrogenase (NAD+): K8M09_20110.
(S)-Methylmalonate semialdehyde <=> L-3-Aminoisobutanoate. L-Alanine + (S)-Methylmalonate semialdehyde <=> Pyruvate + L-3-Aminoisobutanoate (R04187, EC 2.6.1.18). Catalysed by beta-alanine--pyruvate transaminase: K8M09_03020, K8M09_11850.
Phenylpyruvate <=> 2-Hydroxyphenylacetate. Phenylpyruvate + Oxygen <=> 2-Hydroxyphenylacetate + CO2 (R01372, EC 1.13.11.27). Catalysed by 4-hydroxyphenylpyruvate dioxygenase: hppD.
D-Phenylalanine <=> Phenylpyruvate. D-Phenylalanine + 2-Oxoglutarate <=> Phenylpyruvate + D-Glutamate (R01582, EC 2.6.1.21). Catalysed by D-alanine transaminase: K8M09_07740.
2-Phenylacetamide <=> Phenylacetic acid. 2-Phenylacetamide + H2O <=> Phenylacetic acid + Ammonia (R02540, EC 3.5.1.4). Catalysed by amidase: K8M09_10255.
3-Fumarylpyruvate <=> Fumarate + Pyruvate. 3-Fumarylpyruvate + H2O <=> Fumarate + Pyruvate (R01085, EC 3.7.1.20). Catalysed by fumarylpyruvate hydrolase: K8M09_14525.
L-Phenylalanine <=> 2-Phenylacetamide. L-Phenylalanine + Oxygen <=> 2-Phenylacetamide + CO2 (R00698, EC 1.11.1.21). Catalysed by catalase-peroxidase: katG (K8M09_21995).
Mandelonitrile <=> Prunasin. Prunasin + H2O <=> Mandelonitrile + D-Glucose (R02558, EC 3.2.1.21). Catalysed by beta-glucosidase: K8M09_14090.
Prunasin <=> Amygdalin. Prunasin + D-Glucose <=> Amygdalin + H2O (R02985, EC 3.2.1.21). Catalysed by beta-glucosidase: K8M09_14090.
Quercetin <=> Isoquercitrin. Isoquercitrin + H2O <=> Quercetin + beta-D-Glucose (R13065, EC 3.2.1.21). Catalysed by beta-glucosidase: K8M09_14090.
4-Coumaryl alcohol <=> p-Hydroxyphenyl lignin (R04007, EC 1.11.1.21). Catalysed by catalase-peroxidase: katG.
Coniferyl alcohol <=> Guaiacyl lignin (R02596, EC 1.11.1.21). Catalysed by catalase-peroxidase: katG.
Sinapyl alcohol <=> Syringyl lignin (R03919, EC 1.11.1.21). Catalysed by catalase-peroxidase: katG.
Itaconate <=> Itaconyl-CoA. ATP + Itaconate + CoA <=> ADP + Orthophosphate + Itaconyl-CoA (R02404, EC 6.2.1.5). Catalysed by succinyl-CoA synthetase alpha subunit: sucD; succinyl-CoA synthetase beta subunit: sucC.
Glycerone phosphate <=> Methylglyoxal. Glycerone phosphate <=> Methylglyoxal + Orthophosphate (R01016, EC 4.2.3.3). Catalysed by methylglyoxal synthase: K8M09_18445.
2-Deoxy-5-keto-D-gluconic acid 6-phosphate <=> 2-Deoxy-5-keto-D-gluconic acid. 2-Deoxy-5-keto-D-gluconic acid + ATP <=> 2-Deoxy-5-keto-D-gluconic acid 6-phosphate + ADP (R05661, EC 2.7.1.92). Catalysed by 5-dehydro-2-deoxygluconokinase: iolC (K8M09_04880).
D-Fructose 6-phosphate <=> D-Fructose 1,6-bisphosphate. Diphosphate + D-Fructose 6-phosphate <=> Orthophosphate + D-Fructose 1,6-bisphosphate (R00764, EC 2.7.1.90). Catalysed by diphosphate-dependent phosphofructokinase: K8M09_10545.
D-Ribulose 5-phosphate <=> D-Ribulose. ATP + D-Ribulose <=> ADP + D-Ribulose 5-phosphate (R01526, EC 2.7.1.47). Catalysed by D-ribulokinase: K8M09_12655.
GTP <=> GMP. GTP + H2O <=> GMP + Diphosphate (R00426, EC 3.6.1.9). Catalysed by nucleoside triphosphate diphosphatase: mazG.
GTP <=> Guanosine 3'-diphosphate 5'-triphosphate. ATP + GTP <=> AMP + Guanosine 3'-diphosphate 5'-triphosphate (R00429, EC 2.7.6.5). Catalysed by GTP diphosphokinase / guanosine-3',5'-bis(diphosphate) 3'-diphosphatase: K8M09_04960.
Guanosine 3'-diphosphate 5'-triphosphate <=> Guanosine 3',5'-bis(diphosphate). Guanosine 3'-diphosphate 5'-triphosphate + H2O <=> Guanosine 3',5'-bis(diphosphate) + Orthophosphate (R03409, EC 3.6.1.11, 3.6.1.40). Catalysed by exopolyphosphatase / guanosine-5'-triphosphate,3'-diphosphate pyrophosphatase: K8M09_03080, ppx (K8M09_04205).
Guanosine 3',5'-bis(diphosphate) <=> GDP. Guanosine 3',5'-bis(diphosphate) + H2O <=> GDP + Diphosphate (R00336, EC 3.1.7.2). Catalysed by GTP diphosphokinase / guanosine-3',5'-bis(diphosphate) 3'-diphosphatase: K8M09_04960.
GDP <=> GTP. GTP + Pyruvate <=> GDP + Phosphoenolpyruvate (R00430, EC 2.7.1.40). Catalysed by pyruvate kinase: pyk.
GTP <=> 3',5'-Cyclic GMP. GTP <=> 3',5'-Cyclic GMP + Diphosphate (R00434, EC 4.6.1.1). Catalysed by adenylate cyclase: K8M09_00625.
Guanine <=> GMP. GMP + Diphosphate <=> Guanine + 5-Phospho-alpha-D-ribose 1-diphosphate (R01229, EC 2.4.2.22, 2.4.2.8). Catalysed by hypoxanthine phosphoribosyltransferase: hpt (K8M09_15405); xanthine phosphoribosyltransferase: gpt (K8M09_06890).
Xanthine <=> Xanthosine 5'-phosphate. Xanthosine 5'-phosphate + Diphosphate <=> Xanthine + 5-Phospho-alpha-D-ribose 1-diphosphate (R02142, EC 2.4.2.22, 2.4.2.8). Catalysed by hypoxanthine phosphoribosyltransferase: hpt; xanthine phosphoribosyltransferase: gpt.
Xanthosine 5'-phosphate <=> Xanthosine. Xanthosine 5'-phosphate + H2O <=> Xanthosine + Orthophosphate (R02719, EC 3.1.3.5). Catalysed by 5'/3'-nucleotidase: surE; 5'-nucleotidase / UDP-sugar diphosphatase: K8M09_13730.
Xanthosine <=> Xanthine. Xanthosine + Orthophosphate <=> Xanthine + alpha-D-Ribose 1-phosphate (R02297, EC 2.4.2.1). Catalysed by purine-nucleoside phosphorylase: K8M09_18965.
dGTP <=> dGMP. dGTP + H2O <=> dGMP + Diphosphate (R01855, EC 3.6.1.-). Catalysed by XTP/dITP diphosphohydrolase: rdgB (K8M09_00020).
dGTP <=> Deoxyguanosine. dGTP + H2O <=> Deoxyguanosine + Triphosphate (R01856, EC 3.1.5.1). Catalysed by dGTPase: K8M09_07085, dgt (K8M09_13110).
Deoxyguanosine <=> dGMP. dGMP + H2O <=> Deoxyguanosine + Orthophosphate (R01968, EC 3.1.3.5, 3.1.3.89). Catalysed by 5'/3'-nucleotidase: surE; 5'-nucleotidase: K8M09_05100; 5'-nucleotidase / UDP-sugar diphosphatase: K8M09_13730.
Deoxyguanosine <=> Guanine. Deoxyguanosine + Orthophosphate <=> Guanine + 2-Deoxy-D-ribose 1-phosphate (R01969, EC 2.4.2.1). Catalysed by purine-nucleoside phosphorylase: K8M09_18965.
GTP <=> dGTP. GTP + Formate <=> dGTP + CO2 + H2O (R11633, EC 1.1.98.6). Catalysed by ribonucleoside-triphosphate reductase (formate): K8M09_21980.
Dihydrofolate <=> Folate. Dihydrofolate + NAD+ <=> Folate + NADH + H+ (R02235, EC 1.5.1.3). Catalysed by dihydrofolate reductase: K8M09_10175.
Folate <=> Tetrahydrofolate. Tetrahydrofolate + 2 NAD+ <=> Folate + 2 NADH + 2 H+ (R00937, EC 1.5.1.3). Catalysed by dihydrofolate reductase: K8M09_10175.
Tetrahydrofolate <=> 10-Formyltetrahydrofolate. 10-Formyltetrahydrofolate + H2O <=> Formate + Tetrahydrofolate (R00944, EC 3.5.1.10). Catalysed by formyltetrahydrofolate deformylase: purU (K8M09_16650).
Folinic acid <=> 5,10-Methenyltetrahydrofolate. ATP + Folinic acid + H+ <=> ADP + Orthophosphate + 5,10-Methenyltetrahydrofolate (R02301, EC 6.3.3.2). Catalysed by 5-formyltetrahydrofolate cyclo-ligase: K8M09_13515, K8M09_18845.
Tetrahydrofolate <=> 10-Formyltetrahydrofolate. L-Methionyl-tRNA + 10-Formyltetrahydrofolate <=> Tetrahydrofolate + N-Formylmethionyl-tRNA (R03940, EC 2.1.2.9). Catalysed by methionyl-tRNA formyltransferase: fmt (K8M09_00260).
Tetrahydrofolate <=> 5,10-Methenyltetrahydrofolate. 5'-Phosphoribosylglycinamide + 5,10-Methenyltetrahydrofolate + H2O <=> 5'-Phosphoribosyl-N-formylglycinamide + Tetrahydrofolate (R04326, EC 2.1.2.2). Catalysed by phosphoribosylglycinamide formyltransferase 1: purN.
Folate <=> Tetrahydrofolate. Tetrahydrofolate + 2 NADP+ <=> Folate + 2 NADPH + 2 H+ (R00940, EC 1.5.1.3). Catalysed by dihydrofolate reductase: K8M09_10175.
Dihydrofolate <=> Folate. Dihydrofolate + NADP+ <=> Folate + NADPH + H+ (R02236, EC 1.5.1.3). Catalysed by dihydrofolate reductase: K8M09_10175.
L-Methionine <=> Methanethiol. O-Acetyl-L-homoserine + Methanethiol <=> L-Methionine + Acetate (R00651, EC 2.5.1.49). Catalysed by O-acetylhomoserine (thiol)-lyase: K8M09_06060.
Thiosulfate <=> Sulfite. Thiosulfate + Cyanide ion <=> Sulfite + Thiocyanate (R01931, EC 2.8.1.1). Catalysed by thiosulfate/3-mercaptopyruvate sulfurtransferase: sseA.
AMP <=> Adenine. AMP + H2O <=> Adenine + D-Ribose 5-phosphate (R00182, EC 3.2.2.4). Catalysed by AMP nucleosidase: K8M09_04810.
Adenosine <=> Adenine. Adenosine + Orthophosphate <=> Adenine + alpha-D-Ribose 1-phosphate (R01561, EC 2.4.2.1). Catalysed by purine-nucleoside phosphorylase: K8M09_18965; purine-nucleoside/S-methyl-5'-thioadenosine phosphorylase / adenosine deaminase: pgeF.
AMP <=> Adenine. AMP + Diphosphate <=> Adenine + 5-Phospho-alpha-D-ribose 1-diphosphate (R00190, EC 2.4.2.7). Catalysed by adenine phosphoribosyltransferase: K8M09_11585.
ATP <=> AMP. ATP + H2O <=> AMP + Diphosphate (R00087, EC 3.6.1.9). Catalysed by nucleoside triphosphate diphosphatase: mazG.
ATP <=> 3',5'-Cyclic AMP. ATP <=> 3',5'-Cyclic AMP + Diphosphate (R00089, EC 4.6.1.1). Catalysed by adenylate cyclase: K8M09_00625.
3',5'-Cyclic AMP <=> AMP. 3',5'-Cyclic AMP + H2O <=> AMP (R00191, EC 3.1.4.53). Catalysed by 3',5'-cyclic-AMP phosphodiesterase: K8M09_00605.
dATP <=> dADP. dATP + Pyruvate <=> dADP + Phosphoenolpyruvate (R01138, EC 2.7.1.40). Catalysed by pyruvate kinase: pyk.
dADP <=> dAMP. ATP + dAMP <=> ADP + dADP (R01547, EC 2.7.4.3). Catalysed by adenylate kinase: K8M09_06815.
dAMP <=> Deoxyadenosine. dAMP + H2O <=> Deoxyadenosine + Orthophosphate (R02088, EC 3.1.3.5, 3.1.3.89). Catalysed by 5'/3'-nucleotidase: surE; 5'-nucleotidase: K8M09_05100; 5'-nucleotidase / UDP-sugar diphosphatase: K8M09_13730.
Deoxyadenosine <=> Deoxyinosine. Deoxyadenosine + H2O <=> Deoxyinosine + Ammonia (R02556, EC 3.5.4.4). Catalysed by adenosine deaminase: K8M09_18990.
Deoxyadenosine <=> Adenine. Deoxyadenosine + Orthophosphate <=> Adenine + 2-Deoxy-D-ribose 1-phosphate (R02557, EC 2.4.2.1). Catalysed by purine-nucleoside phosphorylase: K8M09_18965.
ATP <=> dATP. ATP + Formate <=> dATP + CO2 + H2O (R11634, EC 1.1.98.6). Catalysed by ribonucleoside-triphosphate reductase (formate): K8M09_21980.
S-Methyl-5-thio-D-ribulose 1-phosphate <=> S-Methyl-1-thio-D-xylulose 5-phosphate (R12718, EC 5.3.3.23). Catalysed by S-methyl-5-thioribulose 1-phosphate isomerase: K8M09_22355.
Cob(II)yrinate a,c diamide <=> Cob(I)yrinate a,c diamide. 2 Cob(II)yrinate a,c diamide + Reduced FMN <=> 2 Cob(I)yrinate a,c diamide + FMN + 2 H+ (R05218, EC 1.16.8.-). Catalysed by cob(II)yrinic acid a,c-diamide reductase: K8M09_08780.
Cob(I)yrinate a,c diamide <=> Adenosyl cobyrinate a,c diamide. Cob(I)yrinate a,c diamide + ATP <=> Adenosyl cobyrinate a,c diamide + Triphosphate (R05220, EC 2.5.1.17). Catalysed by cob(I)alamin adenosyltransferase: K8M09_15480; cob(I)alamin adenosyltransferase: cobO.
1-(5'-Phosphoribosyl)-5-amino-4-imidazolecarboxamide <=> 5-Amino-4-imidazolecarboxyamide. 1-(5'-Phosphoribosyl)-5-amino-4-imidazolecarboxamide + Diphosphate <=> 5-Amino-4-imidazolecarboxyamide + 5-Phospho-alpha-D-ribose 1-diphosphate (R04378, EC 2.4.2.7). Catalysed by adenine phosphoribosyltransferase: K8M09_11585.
Hypoxanthine <=> Adenine. Adenine + H2O <=> Hypoxanthine + Ammonia (R01244, EC 3.5.4.2). Catalysed by adenine deaminase: ade (K8M09_11865), K8M09_19850, K8M09_20485.
Hypoxanthine <=> Deoxyinosine. Deoxyinosine + Orthophosphate <=> Hypoxanthine + 2-Deoxy-D-ribose 1-phosphate (R02748, EC 2.4.2.1). Catalysed by purine-nucleoside phosphorylase: K8M09_18965.
IMP <=> Hypoxanthine. IMP + Diphosphate <=> Hypoxanthine + 5-Phospho-alpha-D-ribose 1-diphosphate (R01132, EC 2.4.2.8). Catalysed by hypoxanthine phosphoribosyltransferase: hpt.
Dimethylallyl diphosphate <=> tRNA containing 6-isopentenyladenosine. Dimethylallyl diphosphate + tRNA adenine <=> Diphosphate + tRNA containing 6-isopentenyladenosine (R01122, EC 2.5.1.75). Catalysed by tRNA dimethylallyltransferase: miaA (K8M09_10140).
alpha-D-Glucose <=> D-Fructose (R00878, EC 5.3.1.5). Catalysed by xylose isomerase: xylA (K8M09_14130).
D-Fructose <=> D-Fructose 6-phosphate. ATP + D-Fructose <=> ADP + D-Fructose 6-phosphate (R00760, EC 2.7.1.4). Catalysed by fructokinase: K8M09_00650.
D-Fructose 1-phosphate <=> Glycerone phosphate. D-Fructose 1-phosphate <=> Glycerone phosphate + D-Glyceraldehyde (R02568, EC 4.1.2.13). Catalysed by fructose-bisphosphate aldolase, class II: fba.
D-Mannose <=> D-Mannose 6-phosphate. Protein N(pi)-phospho-L-histidine + D-Mannose <=> Protein histidine + D-Mannose 6-phosphate (R02630, EC 2.7.1.191). Catalysed by mannose PTS system EIIA component: K8M09_17500.
alpha-D-Glucose <=> beta-D-Glucose (R01602, EC 5.1.3.3). Catalysed by aldose 1-epimerase: K8M09_13140, K8M09_16410.
beta-D-Glucose <=> beta-D-Glucose 6-phosphate. ATP + beta-D-Glucose <=> ADP + beta-D-Glucose 6-phosphate (R01600, EC 2.7.1.2). Catalysed by glucokinase: K8M09_18440.
CTP <=> CMP. CTP + H2O <=> CMP + Diphosphate (R00515, EC 3.6.1.9, 3.6.1.-). Catalysed by nucleoside triphosphate diphosphatase: mazG; nucleoside triphosphate pyrophosphatase: K8M09_01385, K8M09_17305.
CMP <=> Cytidine. CMP + H2O <=> Cytidine + Orthophosphate (R00511, EC 3.1.3.5). Catalysed by 5'/3'-nucleotidase: surE; 5'-nucleotidase / UDP-sugar diphosphatase: K8M09_13730.
Cytidine <=> Uridine. Cytidine + H2O <=> Uridine + Ammonia (R01878, EC 3.5.4.5). Catalysed by cytidine deaminase: K8M09_18960.
Uracil <=> Cytosine. Cytosine + H2O <=> Uracil + Ammonia (R00974, EC 3.5.4.1). Catalysed by cytosine/creatinine deaminase: K8M09_16405, K8M09_22125.
Uracil <=> Pseudouridine 5'-phosphate. Uracil + D-Ribose 5-phosphate <=> Pseudouridine 5'-phosphate + H2O (R01055, EC 4.2.1.70). Catalysed by pseudouridylate synthase: K8M09_08975.
CDP <=> CMP. ATP + CMP <=> ADP + CDP (R00512, EC 2.7.4.25). Catalysed by CMP/dCMP kinase: cmk (K8M09_01740).
dCTP <=> dUTP. dCTP + H2O <=> dUTP + Ammonia (R02325, EC 3.5.4.13). Catalysed by dCTP deaminase: K8M09_00850.
dUDP <=> dUMP. ATP + dUMP <=> ADP + dUDP (R02098, EC 2.7.4.9). Catalysed by dTMP kinase: tmk.
dUTP <=> UTP. UTP + Formate <=> dUTP + CO2 + H2O (R11635, EC 1.1.98.6). Catalysed by ribonucleoside-triphosphate reductase (formate): K8M09_21980.
CTP <=> dCTP. CTP + Formate <=> dCTP + CO2 + H2O (R11636, EC 1.1.98.6). Catalysed by ribonucleoside-triphosphate reductase (formate): K8M09_21980.
L-Lysine <=> (3S)-3,6-Diaminohexanoate (R00461, EC 5.4.3.2). Catalysed by lysine 2,3-aminomutase: K8M09_18385.
D-Lysine <=> 6-Amino-2-oxohexanoate. D-Lysine + 2-Oxo acid <=> 6-Amino-2-oxohexanoate + D-Amino acid (R02851, EC 2.6.1.21). Catalysed by D-alanine transaminase: K8M09_07740.
D-Serine <=> Pyruvate. D-Serine <=> Pyruvate + Ammonia (R00221, EC 4.3.1.18). Catalysed by D-serine dehydratase: K8M09_16670.
L-Serine <=> Dehydroalanine. L-Serine <=> Dehydroalanine + H2O (R00590, EC 4.3.1.17). Catalysed by L-serine dehydratase: K8M09_08520.
L-Serine <=> 5,10-Methylenetetrahydromethanopterin. L-Serine + 5,6,7,8-Tetrahydromethanopterin <=> 5,10-Methylenetetrahydromethanopterin + Glycine + H2O (R09099, EC 2.1.2.1). Catalysed by glycine hydroxymethyltransferase: K8M09_05580.
